Cardiolipin Biosynthesis CL(i-12:0/13:0/14:0/21:0) (SMP0227879)

Organism: Homo sapiens
Category: Metabolite Pathway / Metabolic

Reactions among these elements
1. Dihydroxyacetone phosphate + NADH => Glycerol 3-phosphate + NAD; enzyme: Glycerol-3-phosphate dehydrogenase [NAD(+)], cytoplasmic (GPD1)
2. Isododecanoyl-CoA + Glycerol 3-phosphate => Coenzyme A + LysoPA(i-12:0/0:0); enzyme: Glycerol-3-phosphate acyltransferase (GPAM)

Proteins
Glycerol-3-phosphate dehydrogenase [NAD(+)], cytoplasmic (GPD1, P21695); 1-Acyl-sn-glycerol-3-phosphate acyltransferase epsilon (AGPAT5, Q9NUQ2); Phosphatidate cytidylyltransferase 2 (CDS2, O95674); CDP-diacylglycerol--glycerol-3-phosphate 3-phosphatidyltransferase, mitochondrial (PGS1, Q32NB8); Phosphatidylglycerophosphatase and protein-tyrosine phosphatase 1 (PTPMT1, Q8WUK0); Glycerol-3-phosphate acyltransferase

Genes in the diagram
GPAM

Metabolites
Coenzyme A; Cytidine monophosphate; Cytidine triphosphate; Dihydroxyacetone phosphate; Glycerol 3-phosphate; Hydrogen Ion; Isododecanoyl-CoA; LysoPA(i-12:0/0:0); NAD; NADH; PG(16:0/16:0); Phosphate; Pyrophosphate; Tridecanoyl-CoA; Water

Summary
Cardiolipin (CL) is an important component of the inner mitochondrial membrane where it constitutes about 20% of the total lipid composition. It is essential for the optimal function of numerous enzymes that are involved in mitochondrial energy metabolism (Wikipedia). Cardiolipin biosynthesis occurs mainly in the mitochondria, but there also exists an alternative synthesis route for CDP-diacylglycerol that takes place in the endoplasmic reticulum. This second route may supplement this pathway. All membrane-localized enzymes are coloured dark green in the image. First, dihydroxyacetone phosphate (or glycerone phosphate) from glycolysis is used by the cytosolic enzyme glycerol-3-phosphate dehydrogenase [NAD(+)] to synthesize sn-glycerol 3-phosphate. Second, the mitochondrial outer membrane enzyme glycerol-3-phosphate acyltransferase esterifies an acyl-group to the sn-1 position of sn-glycerol 3-phosphate to form 1-acyl-sn-glycerol 3-phosphate (lysophosphatidic acid or LPA). Third, the enzyme 1-acyl-sn-glycerol-3-phosphate acyltransferase converts LPA into phosphatidic acid (PA or 1,2-diacyl-sn-glycerol 3-phosphate) by esterifying an acyl-group to the sn-2 position of the glycerol backbone. PA is then transferred to the inner mitochondrial membrane to continue cardiolipin synthesis. Fourth, magnesium-dependent phosphatidate cytidylyltransferase catalyzes the conversion of PA into CDP-diacylglycerol. Fifth, CDP-diacylglycerol--glycerol-3-phosphate 3-phosphatidyltransferase synthesizes phosphatidylglycerophosphate (PGP). Sixth, phosphatidylglycerophosphatase and protein-tyrosine phosphatase dephosphorylates PGP to form phosphatidylglycerol (PG). Last, cardiolipin synthase catalyzes the synthesis of cardiolipin by transferring a phosphatidyl group from a second CDP-diacylglycerol to PG. It requires a divalent metal cation cofactor.

References
PMID 16678169, PMID 21173190, PMID 22409430, PMID 16460752, PMID 24549054, PMID 7772607, PMID 14702039, PMID 17974005